Water-water cycle in an organism or community that the file does not name (part 16 of 35)
Subsystem of Model Exported from COBRA Toolbox (emilpaulitz/PCM), a genome-scale metabolic model of an organism or community that the file does not name. It holds 859 reactions and 61 genes.

reaction | equation | compartment | EC | gene rule | PMID
photosystem II | 2 H2O, water [chloroplast] + 4 H+, proton [chloroplast] + 4 Photon [chloroplast] + 2 Plastoquinone-9 [chloroplast] + 0.00585607 prot_G00178 [chloroplast] + 0.00847227 prot_G00239 [chloroplast] + 0.0043989 prot_G00309 [chloroplast] + 0.00851752 prot_G00338 [chloroplast] + 0.00354605 prot_G00453 [chloroplast] + 0.00411388 prot_G00557 [chloroplast] + 0.0105954 prot_G00719 [chloroplast] + 0.00334461 prot_G00950 [chloroplast] + 0.00721216 prot_G01160 [chloroplast] + 0.0230915 prot_G01582 [chloroplast] + 0.0033811 prot_G01628 [chloroplast] + 0.0118793 prot_G01639 [chloroplast] + 0.0170967 prot_G01652 [chloroplast] + 0.0144323 prot_P56761 [chloroplast] + 0.00342562 prot_P56779 [chloroplast] + 0.00150243 prot_P56781 [chloroplast] + 0.0025454 prot_P56782 [chloroplast] + 0.00239724 prot_P56790 [chloroplast] + 0.00163125 prot_P60129 [chloroplast] + 0.00139477 prot_P61839 [chloroplast] + 0.00161446 prot_P62095 [chloroplast] + 0.00152104 prot_P62100 [chloroplast] + 0.00138054 prot_P62109 [chloroplast] + 0.00172321 prot_P62113 [chloroplast] → O2, oxygen [chloroplast] + 4 H+, proton [thylakoidLumen] + 2 Plastoquinol-9 [chloroplast] | several | 1.10.3.9 | ATZin9_CG10440 and ATZin9_CG10870 and ATZin9_CG10930 and ATZin9_CG11200 and AtCg00070 and AtCg00080 and AtCg00220 and AtCg00270 and AtCg00300 and AtCg00550 and AtCg00560 and AtCg00570 and AtCg00580 and AtCg00690 and AtCg00700 and ATZin9_1G15510 and ATZin9_1G42340 and ATZin9_1G59980 and ATZin9_1G70640 and ATZin9_2G15290 and ATZin9_2G30920 and ATZin9_3G30300 and ATZin9_3G46220 and ATZin9_4G28790 | -
photosystem II | 2 H2O, water [chloroplast] + 4 H+, proton [chloroplast] + 4 Photon [chloroplast] + 2 Plastoquinone-9 [chloroplast] + 0.00585607 prot_G00178 [chloroplast] + 0.00847227 prot_G00239 [chloroplast] + 0.0043989 prot_G00309 [chloroplast] + 0.00851752 prot_G00338 [chloroplast] + 0.00354605 prot_G00453 [chloroplast] + 0.00411388 prot_G00557 [chloroplast] + 0.0105954 prot_G00719 [chloroplast] + 0.00334461 prot_G00950 [chloroplast] + 0.00721216 prot_G01160 [chloroplast] + 0.0230915 prot_G01582 [chloroplast] + 0.0118793 prot_G01639 [chloroplast] + 0.0170967 prot_G01663 [chloroplast] + 0.0033811 prot_G01681 [chloroplast] + 0.0144323 prot_P56761 [chloroplast] + 0.00342562 prot_P56779 [chloroplast] + 0.00150243 prot_P56781 [chloroplast] + 0.0025454 prot_P56782 [chloroplast] + 0.00239724 prot_P56790 [chloroplast] + 0.00163125 prot_P60129 [chloroplast] + 0.00139477 prot_P61839 [chloroplast] + 0.00161446 prot_P62095 [chloroplast] + 0.00152104 prot_P62100 [chloroplast] + 0.00138054 prot_P62109 [chloroplast] + 0.00172321 prot_P62113 [chloroplast] → O2, oxygen [chloroplast] + 4 H+, proton [thylakoidLumen] + 2 Plastoquinol-9 [chloroplast] | several | 1.10.3.9 | ATZin9_CG10440 and ATZin9_CG10860 and ATZin9_CG10940 and ATZin9_CG11200 and AtCg00070 and AtCg00080 and AtCg00220 and AtCg00270 and AtCg00300 and AtCg00550 and AtCg00560 and AtCg00570 and AtCg00580 and AtCg00690 and AtCg00700 and ATZin9_1G15510 and ATZin9_1G42340 and ATZin9_1G59980 and ATZin9_1G70640 and ATZin9_2G15290 and ATZin9_2G30920 and ATZin9_3G30300 and ATZin9_3G46220 and ATZin9_4G28790 | -
photosystem II | 2 H2O, water [chloroplast] + 4 H+, proton [chloroplast] + 4 Photon [chloroplast] + 2 Plastoquinone-9 [chloroplast] + 0.00585607 prot_G00178 [chloroplast] + 0.00847227 prot_G00239 [chloroplast] + 0.0043989 prot_G00309 [chloroplast] + 0.00851752 prot_G00338 [chloroplast] + 0.00354605 prot_G00453 [chloroplast] + 0.00411388 prot_G00557 [chloroplast] + 0.0105954 prot_G00719 [chloroplast] + 0.00334461 prot_G00950 [chloroplast] + 0.00721216 prot_G01160 [chloroplast] + 0.0230915 prot_G01582 [chloroplast] + 0.0033811 prot_G01628 [chloroplast] + 0.0118793 prot_G01629 [chloroplast] + 0.0170967 prot_G01652 [chloroplast] + 0.0144323 prot_P56761 [chloroplast] + 0.00342562 prot_P56779 [chloroplast] + 0.00150243 prot_P56781 [chloroplast] + 0.0025454 prot_P56782 [chloroplast] + 0.00239724 prot_P56790 [chloroplast] + 0.00163125 prot_P60129 [chloroplast] + 0.00139477 prot_P61839 [chloroplast] + 0.00161446 prot_P62095 [chloroplast] + 0.00152104 prot_P62100 [chloroplast] + 0.00138054 prot_P62109 [chloroplast] + 0.00172321 prot_P62113 [chloroplast] → O2, oxygen [chloroplast] + 4 H+, proton [thylakoidLumen] + 2 Plastoquinol-9 [chloroplast] | several | 1.10.3.9 | ATZin9_CG10440 and ATZin9_CG10870 and ATZin9_CG10930 and ATZin9_CG11140 and AtCg00070 and AtCg00080 and AtCg00220 and AtCg00270 and AtCg00300 and AtCg00550 and AtCg00560 and AtCg00570 and AtCg00580 and AtCg00690 and AtCg00700 and ATZin9_1G15510 and ATZin9_1G42340 and ATZin9_1G59980 and ATZin9_1G70640 and ATZin9_2G15290 and ATZin9_2G30920 and ATZin9_3G30300 and ATZin9_3G46220 and ATZin9_4G28790 | -
photosystem II | 2 H2O, water [chloroplast] + 4 H+, proton [chloroplast] + 4 Photon [chloroplast] + 2 Plastoquinone-9 [chloroplast] + 0.00585607 prot_G00178 [chloroplast] + 0.00847227 prot_G00239 [chloroplast] + 0.0043989 prot_G00309 [chloroplast] + 0.00851752 prot_G00338 [chloroplast] + 0.00354605 prot_G00453 [chloroplast] + 0.00411388 prot_G00557 [chloroplast] + 0.0105954 prot_G00719 [chloroplast] + 0.00334461 prot_G00950 [chloroplast] + 0.00721216 prot_G01160 [chloroplast] + 0.0230915 prot_G01582 [chloroplast] + 0.0118793 prot_G01629 [chloroplast] + 0.0170967 prot_G01663 [chloroplast] + 0.0033811 prot_G01681 [chloroplast] + 0.0144323 prot_P56761 [chloroplast] + 0.00342562 prot_P56779 [chloroplast] + 0.00150243 prot_P56781 [chloroplast] + 0.0025454 prot_P56782 [chloroplast] + 0.00239724 prot_P56790 [chloroplast] + 0.00163125 prot_P60129 [chloroplast] + 0.00139477 prot_P61839 [chloroplast] + 0.00161446 prot_P62095 [chloroplast] + 0.00152104 prot_P62100 [chloroplast] + 0.00138054 prot_P62109 [chloroplast] + 0.00172321 prot_P62113 [chloroplast] → O2, oxygen [chloroplast] + 4 H+, proton [thylakoidLumen] + 2 Plastoquinol-9 [chloroplast] | several | 1.10.3.9 | ATZin9_CG10440 and ATZin9_CG10860 and ATZin9_CG10940 and ATZin9_CG11140 and AtCg00070 and AtCg00080 and AtCg00220 and AtCg00270 and AtCg00300 and AtCg00550 and AtCg00560 and AtCg00570 and AtCg00580 and AtCg00690 and AtCg00700 and ATZin9_1G15510 and ATZin9_1G42340 and ATZin9_1G59980 and ATZin9_1G70640 and ATZin9_2G15290 and ATZin9_2G30920 and ATZin9_3G30300 and ATZin9_3G46220 and ATZin9_4G28790 | -
photosystem II | 2 H2O, water [chloroplast] + 4 H+, proton [chloroplast] + 4 Photon [chloroplast] + 2 Plastoquinone-9 [chloroplast] + 0.00585607 prot_G00178 [chloroplast] + 0.00847227 prot_G00239 [chloroplast] + 0.0043989 prot_G00309 [chloroplast] + 0.00851752 prot_G00338 [chloroplast] + 0.00354605 prot_G00453 [chloroplast] + 0.00411388 prot_G00557 [chloroplast] + 0.0105954 prot_G00719 [chloroplast] + 0.00334461 prot_G00950 [chloroplast] + 0.00721216 prot_G01160 [chloroplast] + 0.0230915 prot_G01582 [chloroplast] + 0.0033811 prot_G01628 [chloroplast] + 0.0118793 prot_G01639 [chloroplast] + 0.0170967 prot_G01663 [chloroplast] + 0.0144323 prot_P56761 [chloroplast] + 0.00342562 prot_P56779 [chloroplast] + 0.00150243 prot_P56781 [chloroplast] + 0.0025454 prot_P56782 [chloroplast] + 0.00239724 prot_P56790 [chloroplast] + 0.00163125 prot_P60129 [chloroplast] + 0.00139477 prot_P61839 [chloroplast] + 0.00161446 prot_P62095 [chloroplast] + 0.00152104 prot_P62100 [chloroplast] + 0.00138054 prot_P62109 [chloroplast] + 0.00172321 prot_P62113 [chloroplast] → O2, oxygen [chloroplast] + 4 H+, proton [thylakoidLumen] + 2 Plastoquinol-9 [chloroplast] | several | 1.10.3.9 | ATZin9_CG10440 and ATZin9_CG10860 and ATZin9_CG10870 and ATZin9_CG11200 and AtCg00070 and AtCg00080 and AtCg00220 and AtCg00270 and AtCg00300 and AtCg00550 and AtCg00560 and AtCg00570 and AtCg00580 and AtCg00690 and AtCg00700 and ATZin9_1G15510 and ATZin9_1G42340 and ATZin9_1G59980 and ATZin9_1G70640 and ATZin9_2G15290 and ATZin9_2G30920 and ATZin9_3G30300 and ATZin9_3G46220 and ATZin9_4G28790 | -
photosystem II | 2 H2O, water [chloroplast] + 4 H+, proton [chloroplast] + 4 Photon [chloroplast] + 2 Plastoquinone-9 [chloroplast] + 0.00585607 prot_G00178 [chloroplast] + 0.00847227 prot_G00239 [chloroplast] + 0.0043989 prot_G00309 [chloroplast] + 0.00851752 prot_G00338 [chloroplast] + 0.00354605 prot_G00453 [chloroplast] + 0.00411388 prot_G00557 [chloroplast] + 0.0105954 prot_G00719 [chloroplast] + 0.00334461 prot_G00950 [chloroplast] + 0.00721216 prot_G01160 [chloroplast] + 0.0230915 prot_G01582 [chloroplast] + 0.0033811 prot_G01624 [chloroplast] + 0.0118793 prot_G01639 [chloroplast] + 0.0170967 prot_G01652 [chloroplast] + 0.0144323 prot_P56761 [chloroplast] + 0.00342562 prot_P56779 [chloroplast] + 0.00150243 prot_P56781 [chloroplast] + 0.0025454 prot_P56782 [chloroplast] + 0.00239724 prot_P56790 [chloroplast] + 0.00163125 prot_P60129 [chloroplast] + 0.00139477 prot_P61839 [chloroplast] + 0.00161446 prot_P62095 [chloroplast] + 0.00152104 prot_P62100 [chloroplast] + 0.00138054 prot_P62109 [chloroplast] + 0.00172321 prot_P62113 [chloroplast] → O2, oxygen [chloroplast] + 4 H+, proton [thylakoidLumen] + 2 Plastoquinol-9 [chloroplast] | several | 1.10.3.9 | ATZin9_CG10440 and ATZin9_CG10800 and ATZin9_CG10930 and ATZin9_CG11200 and AtCg00070 and AtCg00080 and AtCg00220 and AtCg00270 and AtCg00300 and AtCg00550 and AtCg00560 and AtCg00570 and AtCg00580 and AtCg00690 and AtCg00700 and ATZin9_1G15510 and ATZin9_1G42340 and ATZin9_1G59980 and ATZin9_1G70640 and ATZin9_2G15290 and ATZin9_2G30920 and ATZin9_3G30300 and ATZin9_3G46220 and ATZin9_4G28790 | -
photosystem II | 2 H2O, water [chloroplast] + 4 H+, proton [chloroplast] + 4 Photon [chloroplast] + 2 Plastoquinone-9 [chloroplast] + 0.00585607 prot_G00178 [chloroplast] + 0.00847227 prot_G00239 [chloroplast] + 0.0043989 prot_G00309 [chloroplast] + 0.00851752 prot_G00338 [chloroplast] + 0.00354605 prot_G00453 [chloroplast] + 0.00411388 prot_G00557 [chloroplast] + 0.0105954 prot_G00719 [chloroplast] + 0.00334461 prot_G00950 [chloroplast] + 0.00721216 prot_G01160 [chloroplast] + 0.0230915 prot_G01582 [chloroplast] + 0.0118793 prot_G01639 [chloroplast] + 0.0033811 prot_G01681 [chloroplast] + 0.0170967 prot_G01684 [chloroplast] + 0.0144323 prot_P56761 [chloroplast] + 0.00342562 prot_P56779 [chloroplast] + 0.00150243 prot_P56781 [chloroplast] + 0.0025454 prot_P56782 [chloroplast] + 0.00239724 prot_P56790 [chloroplast] + 0.00163125 prot_P60129 [chloroplast] + 0.00139477 prot_P61839 [chloroplast] + 0.00161446 prot_P62095 [chloroplast] + 0.00152104 prot_P62100 [chloroplast] + 0.00138054 prot_P62109 [chloroplast] + 0.00172321 prot_P62113 [chloroplast] → O2, oxygen [chloroplast] + 4 H+, proton [thylakoidLumen] + 2 Plastoquinol-9 [chloroplast] | several | 1.10.3.9 | ATZin9_CG10440 and ATZin9_CG10790 and ATZin9_CG10940 and ATZin9_CG11200 and AtCg00070 and AtCg00080 and AtCg00220 and AtCg00270 and AtCg00300 and AtCg00550 and AtCg00560 and AtCg00570 and AtCg00580 and AtCg00690 and AtCg00700 and ATZin9_1G15510 and ATZin9_1G42340 and ATZin9_1G59980 and ATZin9_1G70640 and ATZin9_2G15290 and ATZin9_2G30920 and ATZin9_3G30300 and ATZin9_3G46220 and ATZin9_4G28790 | -
photosystem II | 2 H2O, water [chloroplast] + 4 H+, proton [chloroplast] + 4 Photon [chloroplast] + 2 Plastoquinone-9 [chloroplast] + 0.00585607 prot_G00178 [chloroplast] + 0.00847227 prot_G00239 [chloroplast] + 0.0043989 prot_G00309 [chloroplast] + 0.00851752 prot_G00338 [chloroplast] + 0.00354605 prot_G00453 [chloroplast] + 0.00411388 prot_G00557 [chloroplast] + 0.0105954 prot_G00719 [chloroplast] + 0.00334461 prot_G00950 [chloroplast] + 0.00721216 prot_G01160 [chloroplast] + 0.0230915 prot_G01582 [chloroplast] + 0.0033811 prot_G01628 [chloroplast] + 0.0118793 prot_G01629 [chloroplast] + 0.0170967 prot_G01663 [chloroplast] + 0.0144323 prot_P56761 [chloroplast] + 0.00342562 prot_P56779 [chloroplast] + 0.00150243 prot_P56781 [chloroplast] + 0.0025454 prot_P56782 [chloroplast] + 0.00239724 prot_P56790 [chloroplast] + 0.00163125 prot_P60129 [chloroplast] + 0.00139477 prot_P61839 [chloroplast] + 0.00161446 prot_P62095 [chloroplast] + 0.00152104 prot_P62100 [chloroplast] + 0.00138054 prot_P62109 [chloroplast] + 0.00172321 prot_P62113 [chloroplast] → O2, oxygen [chloroplast] + 4 H+, proton [thylakoidLumen] + 2 Plastoquinol-9 [chloroplast] | several | 1.10.3.9 | ATZin9_CG10440 and ATZin9_CG10860 and ATZin9_CG10870 and ATZin9_CG11140 and AtCg00070 and AtCg00080 and AtCg00220 and AtCg00270 and AtCg00300 and AtCg00550 and AtCg00560 and AtCg00570 and AtCg00580 and AtCg00690 and AtCg00700 and ATZin9_1G15510 and ATZin9_1G42340 and ATZin9_1G59980 and ATZin9_1G70640 and ATZin9_2G15290 and ATZin9_2G30920 and ATZin9_3G30300 and ATZin9_3G46220 and ATZin9_4G28790 | -
photosystem II | 2 H2O, water [chloroplast] + 4 H+, proton [chloroplast] + 4 Photon [chloroplast] + 2 Plastoquinone-9 [chloroplast] + 0.00585607 prot_G00178 [chloroplast] + 0.00847227 prot_G00239 [chloroplast] + 0.0043989 prot_G00309 [chloroplast] + 0.00851752 prot_G00338 [chloroplast] + 0.00354605 prot_G00453 [chloroplast] + 0.00411388 prot_G00557 [chloroplast] + 0.00334461 prot_G00950 [chloroplast] + 0.00721216 prot_G01160 [chloroplast] + 0.0106338 prot_G01351 [chloroplast] + 0.0170967 prot_G01575 [chloroplast] + 0.0230915 prot_G01582 [chloroplast] + 0.0033811 prot_G01628 [chloroplast] + 0.0118793 prot_G01629 [chloroplast] + 0.0144323 prot_P56761 [chloroplast] + 0.00342562 prot_P56779 [chloroplast] + 0.00150243 prot_P56781 [chloroplast] + 0.0025454 prot_P56782 [chloroplast] + 0.00239724 prot_P56790 [chloroplast] + 0.00163125 prot_P60129 [chloroplast] + 0.00139477 prot_P61839 [chloroplast] + 0.00161446 prot_P62095 [chloroplast] + 0.00152104 prot_P62100 [chloroplast] + 0.00138054 prot_P62109 [chloroplast] + 0.00172321 prot_P62113 [chloroplast] → O2, oxygen [chloroplast] + 4 H+, proton [thylakoidLumen] + 2 Plastoquinol-9 [chloroplast] | several | 1.10.3.9 | ATZin9_CG10440 and ATZin9_CG10540 and ATZin9_CG10870 and ATZin9_CG11140 and AtCg00070 and AtCg00080 and AtCg00220 and AtCg00270 and AtCg00300 and AtCg00550 and AtCg00560 and AtCg00570 and AtCg00580 and AtCg00690 and AtCg00700 and ATZin9_1G15510 and ATZin9_1G42340 and ATZin9_1G59980 and ATZin9_1G70640 and ATZin9_2G15290 and ATZin9_2G30920 and ATZin9_3G30300 and ATZin9_4G28790 and ATZin9_5G64690 | -
photosystem II | 2 H2O, water [chloroplast] + 4 H+, proton [chloroplast] + 4 Photon [chloroplast] + 2 Plastoquinone-9 [chloroplast] + 0.00585607 prot_G00178 [chloroplast] + 0.00847227 prot_G00239 [chloroplast] + 0.0043989 prot_G00309 [chloroplast] + 0.00851752 prot_G00338 [chloroplast] + 0.00354605 prot_G00453 [chloroplast] + 0.00411388 prot_G00557 [chloroplast] + 0.0105954 prot_G00719 [chloroplast] + 0.00334461 prot_G00950 [chloroplast] + 0.00721216 prot_G01160 [chloroplast] + 0.0230915 prot_G01582 [chloroplast] + 0.0033811 prot_G01624 [chloroplast] + 0.0118793 prot_G01629 [chloroplast] + 0.0170967 prot_G01652 [chloroplast] + 0.0144323 prot_P56761 [chloroplast] + 0.00342562 prot_P56779 [chloroplast] + 0.00150243 prot_P56781 [chloroplast] + 0.0025454 prot_P56782 [chloroplast] + 0.00239724 prot_P56790 [chloroplast] + 0.00163125 prot_P60129 [chloroplast] + 0.00139477 prot_P61839 [chloroplast] + 0.00161446 prot_P62095 [chloroplast] + 0.00152104 prot_P62100 [chloroplast] + 0.00138054 prot_P62109 [chloroplast] + 0.00172321 prot_P62113 [chloroplast] → O2, oxygen [chloroplast] + 4 H+, proton [thylakoidLumen] + 2 Plastoquinol-9 [chloroplast] | several | 1.10.3.9 | ATZin9_CG10440 and ATZin9_CG10800 and ATZin9_CG10930 and ATZin9_CG11140 and AtCg00070 and AtCg00080 and AtCg00220 and AtCg00270 and AtCg00300 and AtCg00550 and AtCg00560 and AtCg00570 and AtCg00580 and AtCg00690 and AtCg00700 and ATZin9_1G15510 and ATZin9_1G42340 and ATZin9_1G59980 and ATZin9_1G70640 and ATZin9_2G15290 and ATZin9_2G30920 and ATZin9_3G30300 and ATZin9_3G46220 and ATZin9_4G28790 | -
photosystem II | 2 H2O, water [chloroplast] + 4 H+, proton [chloroplast] + 4 Photon [chloroplast] + 2 Plastoquinone-9 [chloroplast] + 0.00585607 prot_G00178 [chloroplast] + 0.00847227 prot_G00239 [chloroplast] + 0.0043989 prot_G00309 [chloroplast] + 0.00851752 prot_G00338 [chloroplast] + 0.00354605 prot_G00453 [chloroplast] + 0.00411388 prot_G00557 [chloroplast] + 0.0105954 prot_G00719 [chloroplast] + 0.00334461 prot_G00950 [chloroplast] + 0.00721216 prot_G01160 [chloroplast] + 0.0230915 prot_G01582 [chloroplast] + 0.0118793 prot_G01629 [chloroplast] + 0.0033811 prot_G01681 [chloroplast] + 0.0170967 prot_G01684 [chloroplast] + 0.0144323 prot_P56761 [chloroplast] + 0.00342562 prot_P56779 [chloroplast] + 0.00150243 prot_P56781 [chloroplast] + 0.0025454 prot_P56782 [chloroplast] + 0.00239724 prot_P56790 [chloroplast] + 0.00163125 prot_P60129 [chloroplast] + 0.00139477 prot_P61839 [chloroplast] + 0.00161446 prot_P62095 [chloroplast] + 0.00152104 prot_P62100 [chloroplast] + 0.00138054 prot_P62109 [chloroplast] + 0.00172321 prot_P62113 [chloroplast] → O2, oxygen [chloroplast] + 4 H+, proton [thylakoidLumen] + 2 Plastoquinol-9 [chloroplast] | several | 1.10.3.9 | ATZin9_CG10440 and ATZin9_CG10790 and ATZin9_CG10940 and ATZin9_CG11140 and AtCg00070 and AtCg00080 and AtCg00220 and AtCg00270 and AtCg00300 and AtCg00550 and AtCg00560 and AtCg00570 and AtCg00580 and AtCg00690 and AtCg00700 and ATZin9_1G15510 and ATZin9_1G42340 and ATZin9_1G59980 and ATZin9_1G70640 and ATZin9_2G15290 and ATZin9_2G30920 and ATZin9_3G30300 and ATZin9_3G46220 and ATZin9_4G28790 | -
photosystem II | 2 H2O, water [chloroplast] + 4 H+, proton [chloroplast] + 4 Photon [chloroplast] + 2 Plastoquinone-9 [chloroplast] + 0.00585607 prot_G00178 [chloroplast] + 0.00847227 prot_G00239 [chloroplast] + 0.0043989 prot_G00309 [chloroplast] + 0.00851752 prot_G00338 [chloroplast] + 0.00354605 prot_G00453 [chloroplast] + 0.00411388 prot_G00557 [chloroplast] + 0.0105954 prot_G00719 [chloroplast] + 0.00334461 prot_G00950 [chloroplast] + 0.00721216 prot_G01160 [chloroplast] + 0.0230915 prot_G01582 [chloroplast] + 0.0033811 prot_G01624 [chloroplast] + 0.0118793 prot_G01639 [chloroplast] + 0.0170967 prot_G01663 [chloroplast] + 0.0144323 prot_P56761 [chloroplast] + 0.00342562 prot_P56779 [chloroplast] + 0.00150243 prot_P56781 [chloroplast] + 0.0025454 prot_P56782 [chloroplast] + 0.00239724 prot_P56790 [chloroplast] + 0.00163125 prot_P60129 [chloroplast] + 0.00139477 prot_P61839 [chloroplast] + 0.00161446 prot_P62095 [chloroplast] + 0.00152104 prot_P62100 [chloroplast] + 0.00138054 prot_P62109 [chloroplast] + 0.00172321 prot_P62113 [chloroplast] → O2, oxygen [chloroplast] + 4 H+, proton [thylakoidLumen] + 2 Plastoquinol-9 [chloroplast] | several | 1.10.3.9 | ATZin9_CG10440 and ATZin9_CG10800 and ATZin9_CG10860 and ATZin9_CG11200 and AtCg00070 and AtCg00080 and AtCg00220 and AtCg00270 and AtCg00300 and AtCg00550 and AtCg00560 and AtCg00570 and AtCg00580 and AtCg00690 and AtCg00700 and ATZin9_1G15510 and ATZin9_1G42340 and ATZin9_1G59980 and ATZin9_1G70640 and ATZin9_2G15290 and ATZin9_2G30920 and ATZin9_3G30300 and ATZin9_3G46220 and ATZin9_4G28790 | -
photosystem II | 2 H2O, water [chloroplast] + 4 H+, proton [chloroplast] + 4 Photon [chloroplast] + 2 Plastoquinone-9 [chloroplast] + 0.00585607 prot_G00178 [chloroplast] + 0.00847227 prot_G00239 [chloroplast] + 0.0043989 prot_G00309 [chloroplast] + 0.00851752 prot_G00338 [chloroplast] + 0.00354605 prot_G00453 [chloroplast] + 0.00411388 prot_G00557 [chloroplast] + 0.0105954 prot_G00719 [chloroplast] + 0.00334461 prot_G00950 [chloroplast] + 0.00721216 prot_G01160 [chloroplast] + 0.0230915 prot_G01582 [chloroplast] + 0.0033811 prot_G01628 [chloroplast] + 0.0118793 prot_G01639 [chloroplast] + 0.0170967 prot_G01684 [chloroplast] + 0.0144323 prot_P56761 [chloroplast] + 0.00342562 prot_P56779 [chloroplast] + 0.00150243 prot_P56781 [chloroplast] + 0.0025454 prot_P56782 [chloroplast] + 0.00239724 prot_P56790 [chloroplast] + 0.00163125 prot_P60129 [chloroplast] + 0.00139477 prot_P61839 [chloroplast] + 0.00161446 prot_P62095 [chloroplast] + 0.00152104 prot_P62100 [chloroplast] + 0.00138054 prot_P62109 [chloroplast] + 0.00172321 prot_P62113 [chloroplast] → O2, oxygen [chloroplast] + 4 H+, proton [thylakoidLumen] + 2 Plastoquinol-9 [chloroplast] | several | 1.10.3.9 | ATZin9_CG10440 and ATZin9_CG10790 and ATZin9_CG10870 and ATZin9_CG11200 and AtCg00070 and AtCg00080 and AtCg00220 and AtCg00270 and AtCg00300 and AtCg00550 and AtCg00560 and AtCg00570 and AtCg00580 and AtCg00690 and AtCg00700 and ATZin9_1G15510 and ATZin9_1G42340 and ATZin9_1G59980 and ATZin9_1G70640 and ATZin9_2G15290 and ATZin9_2G30920 and ATZin9_3G30300 and ATZin9_3G46220 and ATZin9_4G28790 | -
photosystem II | 2 H2O, water [chloroplast] + 4 H+, proton [chloroplast] + 4 Photon [chloroplast] + 2 Plastoquinone-9 [chloroplast] + 0.00585607 prot_G00178 [chloroplast] + 0.00847227 prot_G00239 [chloroplast] + 0.0043989 prot_G00309 [chloroplast] + 0.00851752 prot_G00338 [chloroplast] + 0.00354605 prot_G00453 [chloroplast] + 0.00411388 prot_G00557 [chloroplast] + 0.0105954 prot_G00719 [chloroplast] + 0.00334461 prot_G00950 [chloroplast] + 0.00721216 prot_G01160 [chloroplast] + 0.0118793 prot_G01639 [chloroplast] + 0.0170967 prot_G01652 [chloroplast] + 0.0033811 prot_G01681 [chloroplast] + 0.0254697 prot_G01688 [chloroplast] + 0.0144323 prot_P56761 [chloroplast] + 0.00342562 prot_P56779 [chloroplast] + 0.00150243 prot_P56781 [chloroplast] + 0.0025454 prot_P56782 [chloroplast] + 0.00239724 prot_P56790 [chloroplast] + 0.00163125 prot_P60129 [chloroplast] + 0.00139477 prot_P61839 [chloroplast] + 0.00161446 prot_P62095 [chloroplast] + 0.00152104 prot_P62100 [chloroplast] + 0.00138054 prot_P62109 [chloroplast] + 0.00172321 prot_P62113 [chloroplast] → O2, oxygen [chloroplast] + 4 H+, proton [thylakoidLumen] + 2 Plastoquinol-9 [chloroplast] | several | 1.10.3.9 | ATZin9_CG10200 and ATZin9_CG10930 and ATZin9_CG10940 and ATZin9_CG11200 and AtCg00070 and AtCg00080 and AtCg00220 and AtCg00270 and AtCg00300 and AtCg00550 and AtCg00560 and AtCg00570 and AtCg00580 and AtCg00690 and AtCg00700 and ATZin9_1G15510 and ATZin9_1G42340 and ATZin9_1G59980 and ATZin9_1G70640 and ATZin9_2G15290 and ATZin9_2G30920 and ATZin9_3G30300 and ATZin9_3G46220 and ATZin9_4G28790 | -
photosystem II | 2 H2O, water [chloroplast] + 4 H+, proton [chloroplast] + 4 Photon [chloroplast] + 2 Plastoquinone-9 [chloroplast] + 0.00585607 prot_G00178 [chloroplast] + 0.00847227 prot_G00239 [chloroplast] + 0.0043989 prot_G00309 [chloroplast] + 0.00851752 prot_G00338 [chloroplast] + 0.00354605 prot_G00453 [chloroplast] + 0.00411388 prot_G00557 [chloroplast] + 0.0105954 prot_G00719 [chloroplast] + 0.00334461 prot_G00950 [chloroplast] + 0.00721216 prot_G01160 [chloroplast] + 0.0230915 prot_G01582 [chloroplast] + 0.0033811 prot_G01624 [chloroplast] + 0.0118793 prot_G01629 [chloroplast] + 0.0170967 prot_G01663 [chloroplast] + 0.0144323 prot_P56761 [chloroplast] + 0.00342562 prot_P56779 [chloroplast] + 0.00150243 prot_P56781 [chloroplast] + 0.0025454 prot_P56782 [chloroplast] + 0.00239724 prot_P56790 [chloroplast] + 0.00163125 prot_P60129 [chloroplast] + 0.00139477 prot_P61839 [chloroplast] + 0.00161446 prot_P62095 [chloroplast] + 0.00152104 prot_P62100 [chloroplast] + 0.00138054 prot_P62109 [chloroplast] + 0.00172321 prot_P62113 [chloroplast] → O2, oxygen [chloroplast] + 4 H+, proton [thylakoidLumen] + 2 Plastoquinol-9 [chloroplast] | several | 1.10.3.9 | ATZin9_CG10440 and ATZin9_CG10800 and ATZin9_CG10860 and ATZin9_CG11140 and AtCg00070 and AtCg00080 and AtCg00220 and AtCg00270 and AtCg00300 and AtCg00550 and AtCg00560 and AtCg00570 and AtCg00580 and AtCg00690 and AtCg00700 and ATZin9_1G15510 and ATZin9_1G42340 and ATZin9_1G59980 and ATZin9_1G70640 and ATZin9_2G15290 and ATZin9_2G30920 and ATZin9_3G30300 and ATZin9_3G46220 and ATZin9_4G28790 | -
photosystem II | 2 H2O, water [chloroplast] + 4 H+, proton [chloroplast] + 4 Photon [chloroplast] + 2 Plastoquinone-9 [chloroplast] + 0.00585607 prot_G00178 [chloroplast] + 0.00847227 prot_G00239 [chloroplast] + 0.0043989 prot_G00309 [chloroplast] + 0.00851752 prot_G00338 [chloroplast] + 0.00354605 prot_G00453 [chloroplast] + 0.00411388 prot_G00557 [chloroplast] + 0.0105954 prot_G00719 [chloroplast] + 0.00334461 prot_G00950 [chloroplast] + 0.00721216 prot_G01160 [chloroplast] + 0.0230915 prot_G01582 [chloroplast] + 0.0033811 prot_G01628 [chloroplast] + 0.0118793 prot_G01629 [chloroplast] + 0.0170967 prot_G01684 [chloroplast] + 0.0144323 prot_P56761 [chloroplast] + 0.00342562 prot_P56779 [chloroplast] + 0.00150243 prot_P56781 [chloroplast] + 0.0025454 prot_P56782 [chloroplast] + 0.00239724 prot_P56790 [chloroplast] + 0.00163125 prot_P60129 [chloroplast] + 0.00139477 prot_P61839 [chloroplast] + 0.00161446 prot_P62095 [chloroplast] + 0.00152104 prot_P62100 [chloroplast] + 0.00138054 prot_P62109 [chloroplast] + 0.00172321 prot_P62113 [chloroplast] → O2, oxygen [chloroplast] + 4 H+, proton [thylakoidLumen] + 2 Plastoquinol-9 [chloroplast] | several | 1.10.3.9 | ATZin9_CG10440 and ATZin9_CG10790 and ATZin9_CG10870 and ATZin9_CG11140 and AtCg00070 and AtCg00080 and AtCg00220 and AtCg00270 and AtCg00300 and AtCg00550 and AtCg00560 and AtCg00570 and AtCg00580 and AtCg00690 and AtCg00700 and ATZin9_1G15510 and ATZin9_1G42340 and ATZin9_1G59980 and ATZin9_1G70640 and ATZin9_2G15290 and ATZin9_2G30920 and ATZin9_3G30300 and ATZin9_3G46220 and ATZin9_4G28790 | -
photosystem II | 2 H2O, water [chloroplast] + 4 H+, proton [chloroplast] + 4 Photon [chloroplast] + 2 Plastoquinone-9 [chloroplast] + 0.00585607 prot_G00178 [chloroplast] + 0.00847227 prot_G00239 [chloroplast] + 0.0043989 prot_G00309 [chloroplast] + 0.00851752 prot_G00338 [chloroplast] + 0.00354605 prot_G00453 [chloroplast] + 0.00411388 prot_G00557 [chloroplast] + 0.0105954 prot_G00719 [chloroplast] + 0.00334461 prot_G00950 [chloroplast] + 0.00721216 prot_G01160 [chloroplast] + 0.0230915 prot_G01582 [chloroplast] + 0.0033811 prot_G01624 [chloroplast] + 0.0118793 prot_G01639 [chloroplast] + 0.0170967 prot_G01684 [chloroplast] + 0.0144323 prot_P56761 [chloroplast] + 0.00342562 prot_P56779 [chloroplast] + 0.00150243 prot_P56781 [chloroplast] + 0.0025454 prot_P56782 [chloroplast] + 0.00239724 prot_P56790 [chloroplast] + 0.00163125 prot_P60129 [chloroplast] + 0.00139477 prot_P61839 [chloroplast] + 0.00161446 prot_P62095 [chloroplast] + 0.00152104 prot_P62100 [chloroplast] + 0.00138054 prot_P62109 [chloroplast] + 0.00172321 prot_P62113 [chloroplast] → O2, oxygen [chloroplast] + 4 H+, proton [thylakoidLumen] + 2 Plastoquinol-9 [chloroplast] | several | 1.10.3.9 | ATZin9_CG10440 and ATZin9_CG10790 and ATZin9_CG10800 and ATZin9_CG11200 and AtCg00070 and AtCg00080 and AtCg00220 and AtCg00270 and AtCg00300 and AtCg00550 and AtCg00560 and AtCg00570 and AtCg00580 and AtCg00690 and AtCg00700 and ATZin9_1G15510 and ATZin9_1G42340 and ATZin9_1G59980 and ATZin9_1G70640 and ATZin9_2G15290 and ATZin9_2G30920 and ATZin9_3G30300 and ATZin9_3G46220 and ATZin9_4G28790 | -
photosystem II | 2 H2O, water [chloroplast] + 4 H+, proton [chloroplast] + 4 Photon [chloroplast] + 2 Plastoquinone-9 [chloroplast] + 0.00585607 prot_G00178 [chloroplast] + 0.00847227 prot_G00239 [chloroplast] + 0.0043989 prot_G00309 [chloroplast] + 0.00851752 prot_G00338 [chloroplast] + 0.00354605 prot_G00453 [chloroplast] + 0.00411388 prot_G00557 [chloroplast] + 0.0105954 prot_G00719 [chloroplast] + 0.00334461 prot_G00950 [chloroplast] + 0.00721216 prot_G01160 [chloroplast] + 0.0118793 prot_G01629 [chloroplast] + 0.0170967 prot_G01652 [chloroplast] + 0.0033811 prot_G01681 [chloroplast] + 0.0254697 prot_G01688 [chloroplast] + 0.0144323 prot_P56761 [chloroplast] + 0.00342562 prot_P56779 [chloroplast] + 0.00150243 prot_P56781 [chloroplast] + 0.0025454 prot_P56782 [chloroplast] + 0.00239724 prot_P56790 [chloroplast] + 0.00163125 prot_P60129 [chloroplast] + 0.00139477 prot_P61839 [chloroplast] + 0.00161446 prot_P62095 [chloroplast] + 0.00152104 prot_P62100 [chloroplast] + 0.00138054 prot_P62109 [chloroplast] + 0.00172321 prot_P62113 [chloroplast] → O2, oxygen [chloroplast] + 4 H+, proton [thylakoidLumen] + 2 Plastoquinol-9 [chloroplast] | several | 1.10.3.9 | ATZin9_CG10200 and ATZin9_CG10930 and ATZin9_CG10940 and ATZin9_CG11140 and AtCg00070 and AtCg00080 and AtCg00220 and AtCg00270 and AtCg00300 and AtCg00550 and AtCg00560 and AtCg00570 and AtCg00580 and AtCg00690 and AtCg00700 and ATZin9_1G15510 and ATZin9_1G42340 and ATZin9_1G59980 and ATZin9_1G70640 and ATZin9_2G15290 and ATZin9_2G30920 and ATZin9_3G30300 and ATZin9_3G46220 and ATZin9_4G28790 | -
photosystem II | 2 H2O, water [chloroplast] + 4 H+, proton [chloroplast] + 4 Photon [chloroplast] + 2 Plastoquinone-9 [chloroplast] + 0.00585607 prot_G00178 [chloroplast] + 0.00847227 prot_G00239 [chloroplast] + 0.0043989 prot_G00309 [chloroplast] + 0.00851752 prot_G00338 [chloroplast] + 0.00354605 prot_G00453 [chloroplast] + 0.00411388 prot_G00557 [chloroplast] + 0.0105954 prot_G00719 [chloroplast] + 0.00334461 prot_G00950 [chloroplast] + 0.00721216 prot_G01160 [chloroplast] + 0.0033811 prot_G01628 [chloroplast] + 0.0118793 prot_G01639 [chloroplast] + 0.0170967 prot_G01652 [chloroplast] + 0.0254697 prot_G01688 [chloroplast] + 0.0144323 prot_P56761 [chloroplast] + 0.00342562 prot_P56779 [chloroplast] + 0.00150243 prot_P56781 [chloroplast] + 0.0025454 prot_P56782 [chloroplast] + 0.00239724 prot_P56790 [chloroplast] + 0.00163125 prot_P60129 [chloroplast] + 0.00139477 prot_P61839 [chloroplast] + 0.00161446 prot_P62095 [chloroplast] + 0.00152104 prot_P62100 [chloroplast] + 0.00138054 prot_P62109 [chloroplast] + 0.00172321 prot_P62113 [chloroplast] → O2, oxygen [chloroplast] + 4 H+, proton [thylakoidLumen] + 2 Plastoquinol-9 [chloroplast] | several | 1.10.3.9 | ATZin9_CG10200 and ATZin9_CG10870 and ATZin9_CG10930 and ATZin9_CG11200 and AtCg00070 and AtCg00080 and AtCg00220 and AtCg00270 and AtCg00300 and AtCg00550 and AtCg00560 and AtCg00570 and AtCg00580 and AtCg00690 and AtCg00700 and ATZin9_1G15510 and ATZin9_1G42340 and ATZin9_1G59980 and ATZin9_1G70640 and ATZin9_2G15290 and ATZin9_2G30920 and ATZin9_3G30300 and ATZin9_3G46220 and ATZin9_4G28790 | -
photosystem II | 2 H2O, water [chloroplast] + 4 H+, proton [chloroplast] + 4 Photon [chloroplast] + 2 Plastoquinone-9 [chloroplast] + 0.00585607 prot_G00178 [chloroplast] + 0.00847227 prot_G00239 [chloroplast] + 0.0043989 prot_G00309 [chloroplast] + 0.00851752 prot_G00338 [chloroplast] + 0.00354605 prot_G00453 [chloroplast] + 0.00411388 prot_G00557 [chloroplast] + 0.00334461 prot_G00950 [chloroplast] + 0.00721216 prot_G01160 [chloroplast] + 0.0106338 prot_G01351 [chloroplast] + 0.0033811 prot_G01624 [chloroplast] + 0.0118793 prot_G01639 [chloroplast] + 0.0170967 prot_G01684 [chloroplast] + 0.0254697 prot_G01688 [chloroplast] + 0.0144323 prot_P56761 [chloroplast] + 0.00342562 prot_P56779 [chloroplast] + 0.00150243 prot_P56781 [chloroplast] + 0.0025454 prot_P56782 [chloroplast] + 0.00239724 prot_P56790 [chloroplast] + 0.00163125 prot_P60129 [chloroplast] + 0.00139477 prot_P61839 [chloroplast] + 0.00161446 prot_P62095 [chloroplast] + 0.00152104 prot_P62100 [chloroplast] + 0.00138054 prot_P62109 [chloroplast] + 0.00172321 prot_P62113 [chloroplast] → O2, oxygen [chloroplast] + 4 H+, proton [thylakoidLumen] + 2 Plastoquinol-9 [chloroplast] | several | 1.10.3.9 | ATZin9_CG10200 and ATZin9_CG10790 and ATZin9_CG10800 and ATZin9_CG11200 and AtCg00070 and AtCg00080 and AtCg00220 and AtCg00270 and AtCg00300 and AtCg00550 and AtCg00560 and AtCg00570 and AtCg00580 and AtCg00690 and AtCg00700 and ATZin9_1G15510 and ATZin9_1G42340 and ATZin9_1G59980 and ATZin9_1G70640 and ATZin9_2G15290 and ATZin9_2G30920 and ATZin9_3G30300 and ATZin9_4G28790 and ATZin9_5G64690 | -
photosystem II | 2 H2O, water [chloroplast] + 4 H+, proton [chloroplast] + 4 Photon [chloroplast] + 2 Plastoquinone-9 [chloroplast] + 0.00585607 prot_G00178 [chloroplast] + 0.00847227 prot_G00239 [chloroplast] + 0.0043989 prot_G00309 [chloroplast] + 0.00851752 prot_G00338 [chloroplast] + 0.00354605 prot_G00453 [chloroplast] + 0.00411388 prot_G00557 [chloroplast] + 0.0105954 prot_G00719 [chloroplast] + 0.00334461 prot_G00950 [chloroplast] + 0.00721216 prot_G01160 [chloroplast] + 0.0118793 prot_G01639 [chloroplast] + 0.0170967 prot_G01663 [chloroplast] + 0.0033811 prot_G01681 [chloroplast] + 0.0254697 prot_G01688 [chloroplast] + 0.0144323 prot_P56761 [chloroplast] + 0.00342562 prot_P56779 [chloroplast] + 0.00150243 prot_P56781 [chloroplast] + 0.0025454 prot_P56782 [chloroplast] + 0.00239724 prot_P56790 [chloroplast] + 0.00163125 prot_P60129 [chloroplast] + 0.00139477 prot_P61839 [chloroplast] + 0.00161446 prot_P62095 [chloroplast] + 0.00152104 prot_P62100 [chloroplast] + 0.00138054 prot_P62109 [chloroplast] + 0.00172321 prot_P62113 [chloroplast] → O2, oxygen [chloroplast] + 4 H+, proton [thylakoidLumen] + 2 Plastoquinol-9 [chloroplast] | several | 1.10.3.9 | ATZin9_CG10200 and ATZin9_CG10860 and ATZin9_CG10940 and ATZin9_CG11200 and AtCg00070 and AtCg00080 and AtCg00220 and AtCg00270 and AtCg00300 and AtCg00550 and AtCg00560 and AtCg00570 and AtCg00580 and AtCg00690 and AtCg00700 and ATZin9_1G15510 and ATZin9_1G42340 and ATZin9_1G59980 and ATZin9_1G70640 and ATZin9_2G15290 and ATZin9_2G30920 and ATZin9_3G30300 and ATZin9_3G46220 and ATZin9_4G28790 | -
photosystem II | 2 H2O, water [chloroplast] + 4 H+, proton [chloroplast] + 4 Photon [chloroplast] + 2 Plastoquinone-9 [chloroplast] + 0.00585607 prot_G00178 [chloroplast] + 0.00847227 prot_G00239 [chloroplast] + 0.0043989 prot_G00309 [chloroplast] + 0.00851752 prot_G00338 [chloroplast] + 0.00354605 prot_G00453 [chloroplast] + 0.00411388 prot_G00557 [chloroplast] + 0.0105954 prot_G00719 [chloroplast] + 0.00334461 prot_G00950 [chloroplast] + 0.00721216 prot_G01160 [chloroplast] + 0.0230915 prot_G01582 [chloroplast] + 0.0033811 prot_G01624 [chloroplast] + 0.0118793 prot_G01629 [chloroplast] + 0.0170967 prot_G01684 [chloroplast] + 0.0144323 prot_P56761 [chloroplast] + 0.00342562 prot_P56779 [chloroplast] + 0.00150243 prot_P56781 [chloroplast] + 0.0025454 prot_P56782 [chloroplast] + 0.00239724 prot_P56790 [chloroplast] + 0.00163125 prot_P60129 [chloroplast] + 0.00139477 prot_P61839 [chloroplast] + 0.00161446 prot_P62095 [chloroplast] + 0.00152104 prot_P62100 [chloroplast] + 0.00138054 prot_P62109 [chloroplast] + 0.00172321 prot_P62113 [chloroplast] → O2, oxygen [chloroplast] + 4 H+, proton [thylakoidLumen] + 2 Plastoquinol-9 [chloroplast] | several | 1.10.3.9 | ATZin9_CG10440 and ATZin9_CG10790 and ATZin9_CG10800 and ATZin9_CG11140 and AtCg00070 and AtCg00080 and AtCg00220 and AtCg00270 and AtCg00300 and AtCg00550 and AtCg00560 and AtCg00570 and AtCg00580 and AtCg00690 and AtCg00700 and ATZin9_1G15510 and ATZin9_1G42340 and ATZin9_1G59980 and ATZin9_1G70640 and ATZin9_2G15290 and ATZin9_2G30920 and ATZin9_3G30300 and ATZin9_3G46220 and ATZin9_4G28790 | -
photosystem II | 2 H2O, water [chloroplast] + 4 H+, proton [chloroplast] + 4 Photon [chloroplast] + 2 Plastoquinone-9 [chloroplast] + 0.00585607 prot_G00178 [chloroplast] + 0.00847227 prot_G00239 [chloroplast] + 0.0043989 prot_G00309 [chloroplast] + 0.00851752 prot_G00338 [chloroplast] + 0.00354605 prot_G00453 [chloroplast] + 0.00411388 prot_G00557 [chloroplast] + 0.0105954 prot_G00719 [chloroplast] + 0.00334461 prot_G00950 [chloroplast] + 0.00721216 prot_G01160 [chloroplast] + 0.0033811 prot_G01628 [chloroplast] + 0.0118793 prot_G01629 [chloroplast] + 0.0170967 prot_G01652 [chloroplast] + 0.0254697 prot_G01688 [chloroplast] + 0.0144323 prot_P56761 [chloroplast] + 0.00342562 prot_P56779 [chloroplast] + 0.00150243 prot_P56781 [chloroplast] + 0.0025454 prot_P56782 [chloroplast] + 0.00239724 prot_P56790 [chloroplast] + 0.00163125 prot_P60129 [chloroplast] + 0.00139477 prot_P61839 [chloroplast] + 0.00161446 prot_P62095 [chloroplast] + 0.00152104 prot_P62100 [chloroplast] + 0.00138054 prot_P62109 [chloroplast] + 0.00172321 prot_P62113 [chloroplast] → O2, oxygen [chloroplast] + 4 H+, proton [thylakoidLumen] + 2 Plastoquinol-9 [chloroplast] | several | 1.10.3.9 | ATZin9_CG10200 and ATZin9_CG10870 and ATZin9_CG10930 and ATZin9_CG11140 and AtCg00070 and AtCg00080 and AtCg00220 and AtCg00270 and AtCg00300 and AtCg00550 and AtCg00560 and AtCg00570 and AtCg00580 and AtCg00690 and AtCg00700 and ATZin9_1G15510 and ATZin9_1G42340 and ATZin9_1G59980 and ATZin9_1G70640 and ATZin9_2G15290 and ATZin9_2G30920 and ATZin9_3G30300 and ATZin9_3G46220 and ATZin9_4G28790 | -
photosystem II | 2 H2O, water [chloroplast] + 4 H+, proton [chloroplast] + 4 Photon [chloroplast] + 2 Plastoquinone-9 [chloroplast] + 0.00585607 prot_G00178 [chloroplast] + 0.00847227 prot_G00239 [chloroplast] + 0.0043989 prot_G00309 [chloroplast] + 0.00851752 prot_G00338 [chloroplast] + 0.00354605 prot_G00453 [chloroplast] + 0.00411388 prot_G00557 [chloroplast] + 0.0105954 prot_G00719 [chloroplast] + 0.00334461 prot_G00950 [chloroplast] + 0.00721216 prot_G01160 [chloroplast] + 0.0118793 prot_G01629 [chloroplast] + 0.0170967 prot_G01663 [chloroplast] + 0.0033811 prot_G01681 [chloroplast] + 0.0254697 prot_G01688 [chloroplast] + 0.0144323 prot_P56761 [chloroplast] + 0.00342562 prot_P56779 [chloroplast] + 0.00150243 prot_P56781 [chloroplast] + 0.0025454 prot_P56782 [chloroplast] + 0.00239724 prot_P56790 [chloroplast] + 0.00163125 prot_P60129 [chloroplast] + 0.00139477 prot_P61839 [chloroplast] + 0.00161446 prot_P62095 [chloroplast] + 0.00152104 prot_P62100 [chloroplast] + 0.00138054 prot_P62109 [chloroplast] + 0.00172321 prot_P62113 [chloroplast] → O2, oxygen [chloroplast] + 4 H+, proton [thylakoidLumen] + 2 Plastoquinol-9 [chloroplast] | several | 1.10.3.9 | ATZin9_CG10200 and ATZin9_CG10860 and ATZin9_CG10940 and ATZin9_CG11140 and AtCg00070 and AtCg00080 and AtCg00220 and AtCg00270 and AtCg00300 and AtCg00550 and AtCg00560 and AtCg00570 and AtCg00580 and AtCg00690 and AtCg00700 and ATZin9_1G15510 and ATZin9_1G42340 and ATZin9_1G59980 and ATZin9_1G70640 and ATZin9_2G15290 and ATZin9_2G30920 and ATZin9_3G30300 and ATZin9_3G46220 and ATZin9_4G28790 | -